Pathway: Biosynthesis of secondary metabolites - Brevundimonas fontaquae (part 1 of 2)
KEGG pathway bfq01110
Organism: Brevundimonas fontaquae (Prokaryotes > Bacteria > Alphaproteobacteria > Brevundimonas)
Derived from the reference map by orthology, which does not show that the pathway is active here.
Only part of this genome's gene assignments is listed here.
Class: Pathway map

Histidine biosynthesis, PRPP => histidine (module M00026, complete in this genome)
1) 5-Phospho-alpha-D-ribose 1-diphosphate <=> 1-(5-Phospho-D-ribosyl)-ATP. Reaction R01071.
2) 1-(5-Phospho-D-ribosyl)-ATP <=> Phosphoribosyl-AMP. 1-(5-Phospho-D-ribosyl)-ATP + H2O <=> Phosphoribosyl-AMP + Diphosphate (R04035, EC 3.6.1.31). Catalysed by phosphoribosyl-AMP cyclohydrolase / phosphoribosyl-ATP pyrophosphohydrolase: JX001_05530.
3) Phosphoribosyl-AMP <=> 5-(5-Phospho-D-ribosylaminoformimino)-1-(5-phosphoribosyl)-imidazole-4-carboxamide. Phosphoribosyl-AMP + H2O <=> 5-(5-Phospho-D-ribosylaminoformimino)-1-(5-phosphoribosyl)-imidazole-4-carboxamide (R04037, EC 3.5.4.19). Catalysed by phosphoribosyl-AMP cyclohydrolase / phosphoribosyl-ATP pyrophosphohydrolase: JX001_05530.
4) 5-(5-Phospho-D-ribosylaminoformimino)-1-(5-phosphoribosyl)-imidazole-4-carboxamide <=> N-(5'-Phospho-D-1'-ribulosylformimino)-5-amino-1-(5''-phospho-D-ribosyl)-4-imidazolecarboxamide (R04640, EC 5.3.1.16). Catalysed by phosphoribosylformimino-5-aminoimidazole carboxamide ribotide isomerase: hisA (JX001_05540).
5) N-(5'-Phospho-D-1'-ribulosylformimino)-5-amino-1-(5''-phospho-D-ribosyl)-4-imidazolecarboxamide <=> D-erythro-1-(Imidazol-4-yl)glycerol 3-phosphate. N-(5'-Phospho-D-1'-ribulosylformimino)-5-amino-1-(5''-phospho-D-ribosyl)-4-imidazolecarboxamide + L-Glutamine <=> D-erythro-1-(Imidazol-4-yl)glycerol 3-phosphate + 1-(5'-Phosphoribosyl)-5-amino-4-imidazolecarboxamide + L-Glutamate (R04558, EC 4.3.2.10). Catalysed by imidazole glycerol-phosphate synthase subunit HisF: hisF (JX001_05535); imidazole glycerol-phosphate synthase subunit HisH: hisH (JX001_05545).
6) D-erythro-1-(Imidazol-4-yl)glycerol 3-phosphate <=> 3-(Imidazol-4-yl)-2-oxopropyl phosphate. D-erythro-1-(Imidazol-4-yl)glycerol 3-phosphate <=> 3-(Imidazol-4-yl)-2-oxopropyl phosphate + H2O (R03457, EC 4.2.1.19). Catalysed by imidazoleglycerol-phosphate dehydratase / histidinol-phosphatase: hisB (JX001_05550).
7) 3-(Imidazol-4-yl)-2-oxopropyl phosphate <=> L-Histidinol phosphate. Reaction R03243.
8) L-Histidinol phosphate <=> L-Histidinol. L-Histidinol phosphate + H2O <=> L-Histidinol + Orthophosphate (R03013, EC 3.1.3.15). Catalysed by imidazoleglycerol-phosphate dehydratase / histidinol-phosphatase: hisB.
9) L-Histidinol <=> L-Histidinal. L-Histidinol + NAD+ <=> L-Histidinal + NADH + H+ (R03012, EC 1.1.1.23). Catalysed by histidinol dehydrogenase: hisD (JX001_05555).
10) L-Histidinal <=> L-Histidine. L-Histidinal + H2O + NAD+ <=> L-Histidine + NADH + H+ (R01163, EC 1.1.1.23). Catalysed by histidinol dehydrogenase: hisD.

Glyoxylate cycle (module M00012, complete in this genome)
1) Acetyl-CoA + Oxaloacetate <=> Citrate. Citrate + CoA <=> Acetyl-CoA + H2O + Oxaloacetate (R00351, EC 2.3.3.1). Catalysed by citrate synthase: gltA (JX001_09825).
2) Citrate <=> cis-Aconitate. Citrate <=> cis-Aconitate + H2O (R01325, EC 4.2.1.3). Catalysed by aconitate hydratase: acnA (JX001_03460).
3) cis-Aconitate <=> Isocitrate. Isocitrate <=> cis-Aconitate + H2O (R01900, EC 4.2.1.3). Catalysed by aconitate hydratase: acnA.
4) Isocitrate <=> Glyoxylate. Isocitrate <=> Succinate + Glyoxylate (R00479, EC 4.1.3.1). Catalysed by isocitrate/methylisocitrate lyase: aceA (JX001_07160).
5) Acetyl-CoA + Glyoxylate <=> (S)-Malate. (S)-Malate + CoA <=> Acetyl-CoA + H2O + Glyoxylate (R00472, EC 2.3.3.9). Catalysed by malate synthase: JX001_00095.
6) (S)-Malate <=> Oxaloacetate. (S)-Malate + NAD+ <=> Oxaloacetate + NADH + H+ (R00342, EC 1.1.1.37). Catalysed by malate dehydrogenase: mdh (JX001_03545), JX001_07915, JX001_11255.

C5 isoprenoid biosynthesis, non-mevalonate pathway (module M00096, complete in this genome)
1) D-Glyceraldehyde 3-phosphate + Pyruvate <=> 1-Deoxy-D-xylulose 5-phosphate. Reaction R05636.
2) 1-Deoxy-D-xylulose 5-phosphate <=> 2-C-Methyl-D-erythritol 4-phosphate. Reaction R05688.
3) 2-C-Methyl-D-erythritol 4-phosphate <=> 4-(Cytidine 5'-diphospho)-2-C-methyl-D-erythritol. 2-C-Methyl-D-erythritol 4-phosphate + CTP <=> 4-(Cytidine 5'-diphospho)-2-C-methyl-D-erythritol + Diphosphate (R05633, EC 2.7.7.60). Catalysed by 2-C-methyl-D-erythritol 4-phosphate cytidylyltransferase / 2-C-methyl-D-erythritol 2,4-cyclodiphosphate synthase: JX001_10800.
4) 4-(Cytidine 5'-diphospho)-2-C-methyl-D-erythritol <=> 2-Phospho-4-(cytidine 5'-diphospho)-2-C-methyl-D-erythritol. 4-(Cytidine 5'-diphospho)-2-C-methyl-D-erythritol + ATP <=> 2-Phospho-4-(cytidine 5'-diphospho)-2-C-methyl-D-erythritol + ADP (R05634, EC 2.7.1.148). Catalysed by 4-diphosphocytidyl-2-C-methyl-D-erythritol kinase: JX001_06400.
5) 2-Phospho-4-(cytidine 5'-diphospho)-2-C-methyl-D-erythritol <=> 2-C-Methyl-D-erythritol 2,4-cyclodiphosphate. 2-Phospho-4-(cytidine 5'-diphospho)-2-C-methyl-D-erythritol <=> 2-C-Methyl-D-erythritol 2,4-cyclodiphosphate + CMP (R05637, EC 4.6.1.12). Catalysed by 2-C-methyl-D-erythritol 4-phosphate cytidylyltransferase / 2-C-methyl-D-erythritol 2,4-cyclodiphosphate synthase: JX001_10800.
6) 2-C-Methyl-D-erythritol 2,4-cyclodiphosphate <=> 1-Hydroxy-2-methyl-2-butenyl 4-diphosphate. 2-C-Methyl-D-erythritol 2,4-cyclodiphosphate + 2 Reduced ferredoxin <=> 1-Hydroxy-2-methyl-2-butenyl 4-diphosphate + H2O + 2 Oxidized ferredoxin (R08689, EC 1.17.7.1). Catalysed by (E)-4-hydroxy-3-methylbut-2-enyl-diphosphate synthase: ispG (JX001_00890). Alternatively: 1-Hydroxy-2-methyl-2-butenyl 4-diphosphate + H2O + Oxidized flavodoxin <=> 2-C-Methyl-D-erythritol 2,4-cyclodiphosphate + Reduced flavodoxin (R10859, EC 1.17.7.3). Catalysed by (E)-4-hydroxy-3-methylbut-2-enyl-diphosphate synthase: ispG.
7) 1-Hydroxy-2-methyl-2-butenyl 4-diphosphate <=> Isopentenyl diphosphate. 1-Hydroxy-2-methyl-2-butenyl 4-diphosphate + 2 Reduced ferredoxin + 2 H+ <=> Isopentenyl diphosphate + 2 Oxidized ferredoxin + H2O (R05884, EC 1.17.7.4). Catalysed by 4-hydroxy-3-methylbut-2-en-1-yl diphosphate reductase: ispH (JX001_13840).
8) Isopentenyl diphosphate <=> Dimethylallyl diphosphate. Reaction R01123.

Tryptophan biosynthesis, chorismate => tryptophan (module M00023, complete in this genome)
1) Chorismate <=> Anthranilate. Chorismate + Ammonia <=> Anthranilate + Pyruvate + H2O (R00985, EC 4.1.3.27). Catalysed by anthranilate synthase component I: trpE (JX001_09865). Alternatively: Chorismate + L-Glutamine <=> Anthranilate + Pyruvate + L-Glutamate (R00986, EC 4.1.3.27). Catalysed by anthranilate synthase component I: trpE.
2) Anthranilate <=> N-(5-Phospho-D-ribosyl)anthranilate. N-(5-Phospho-D-ribosyl)anthranilate + Diphosphate <=> Anthranilate + 5-Phospho-alpha-D-ribose 1-diphosphate (R01073, EC 2.4.2.18). Catalysed by anthranilate phosphoribosyltransferase: trpD (JX001_09850).
3) N-(5-Phospho-D-ribosyl)anthranilate <=> 1-(2-Carboxyphenylamino)-1-deoxy-D-ribulose 5-phosphate. Reaction R03509.
4) 1-(2-Carboxyphenylamino)-1-deoxy-D-ribulose 5-phosphate <=> Indoleglycerol phosphate. 1-(2-Carboxyphenylamino)-1-deoxy-D-ribulose 5-phosphate <=> Indoleglycerol phosphate + CO2 + H2O (R03508, EC 4.1.1.48). Catalysed by indole-3-glycerol phosphate synthase: trpC (JX001_09845).
5) Indoleglycerol phosphate <=> L-Tryptophan. L-Serine + Indoleglycerol phosphate <=> L-Tryptophan + D-Glyceraldehyde 3-phosphate + H2O (R02722, EC 4.2.1.20). Catalysed by tryptophan synthase beta chain: trpB (JX001_04495).

Shikimate pathway, phosphoenolpyruvate + erythrose-4P => chorismate (module M00022, complete in this genome)
1) Phosphoenolpyruvate + D-Erythrose 4-phosphate <=> 2-Dehydro-3-deoxy-D-arabino-heptonate 7-phosphate. Reaction R01826.
2) 2-Dehydro-3-deoxy-D-arabino-heptonate 7-phosphate <=> 3-Dehydroquinate. 2-Dehydro-3-deoxy-D-arabino-heptonate 7-phosphate <=> 3-Dehydroquinate + Orthophosphate (R03083, EC 4.2.3.4). Catalysed by 3-dehydroquinate synthase: JX001_08935.
3) 3-Dehydroquinate <=> 3-Dehydroshikimate. 3-Dehydroquinate <=> 3-Dehydroshikimate + H2O (R03084, EC 4.2.1.10). Catalysed by 3-dehydroquinate dehydratase II: aroQ (JX001_11915).
4) 3-Dehydroshikimate <=> Shikimate. Reaction R02413.
5) Shikimate <=> Shikimate 3-phosphate. Reaction R02412.
6) Shikimate 3-phosphate <=> 5-O-(1-Carboxyvinyl)-3-phosphoshikimate. Phosphoenolpyruvate + Shikimate 3-phosphate <=> Orthophosphate + 5-O-(1-Carboxyvinyl)-3-phosphoshikimate (R03460, EC 2.5.1.19). Catalysed by 3-phosphoshikimate 1-carboxyvinyltransferase: aroA (JX001_05330).
7) 5-O-(1-Carboxyvinyl)-3-phosphoshikimate <=> Chorismate. 5-O-(1-Carboxyvinyl)-3-phosphoshikimate <=> Chorismate + Orthophosphate (R01714, EC 4.2.3.5). Catalysed by chorismate synthase: aroC (JX001_13235).

Leucine biosynthesis, 2-oxoisovalerate => 2-oxoisocaproate (module M00432, complete in this genome)
1) 3-Methyl-2-oxobutanoic acid + Acetyl-CoA <=> alpha-Isopropylmalate. alpha-Isopropylmalate + CoA <=> Acetyl-CoA + 3-Methyl-2-oxobutanoic acid + H2O (R01213, EC 2.3.3.13). Catalysed by 2-isopropylmalate synthase: JX001_14645.
2) alpha-Isopropylmalate <=> (2R,3S)-3-Isopropylmalate. alpha-Isopropylmalate <=> 2-Isopropylmaleate + H2O (R03968, EC 4.2.1.33). Catalysed by 3-isopropylmalate/(R)-2-methylmalate dehydratase large subunit: leuC (JX001_14640); 3-isopropylmalate/(R)-2-methylmalate dehydratase small subunit: leuD (JX001_14635). Then: (2R,3S)-3-Isopropylmalate <=> 2-Isopropylmaleate + H2O (R04001, EC 4.2.1.33). Catalysed by 3-isopropylmalate/(R)-2-methylmalate dehydratase large subunit: leuC; 3-isopropylmalate/(R)-2-methylmalate dehydratase small subunit: leuD.
3) (2R,3S)-3-Isopropylmalate => 4-Methyl-2-oxopentanoate. (2R,3S)-3-Isopropylmalate + NAD+ <=> (2S)-2-Isopropyl-3-oxosuccinate + NADH + H+ (R04426, EC 1.1.1.85). Catalysed by 3-isopropylmalate dehydrogenase: leuB (JX001_14630). Then: 4-Methyl-2-oxopentanoate + CO2 <=> (2S)-2-Isopropyl-3-oxosuccinate (R01652). Non-enzymatic.

Cysteine biosynthesis, serine => cysteine (module M00021, complete in this genome)
1) L-Serine <=> O-Acetyl-L-serine. L-Serine + Acetyl-CoA <=> O-Acetyl-L-serine + CoA (R00586, EC 2.3.1.30). Catalysed by serine O-acetyltransferase: cysE (JX001_12705).
2) O-Acetyl-L-serine + Hydrogen sulfide <=> L-Cysteine. O-Acetyl-L-serine + Hydrogen sulfide <=> L-Cysteine + Acetate (R00897, EC 2.5.1.47). Catalysed by cysteine synthase: JX001_06890.

Zeaxanthin biosynthesis, lycopene => beta-carotene => zeaxanthin (module M01045, complete in this genome)
1) Lycopene <=> gamma-Carotene (R05341, EC 5.5.1.19). Catalysed by lycopene beta-cyclase: crtY (JX001_09315).
2) gamma-Carotene <=> beta-Carotene (R03824, EC 5.5.1.19). Catalysed by lycopene beta-cyclase: crtY.
3) beta-Carotene <=> beta-Cryptoxanthin. Reaction R07558.
4) beta-Cryptoxanthin <=> Zeaxanthin. Reaction R07559.

Heme biosynthesis, animals and fungi, glycine => heme (module M00868, partly present)
1) Glycine <=> 5-Aminolevulinate. Succinyl-CoA + Glycine <=> 5-Aminolevulinate + CoA + CO2 (R00830, EC 2.3.1.37). Catalysed by 5-aminolevulinate synthase: hemA (JX001_09975).
2) 5-Aminolevulinate <=> Porphobilinogen. 2 5-Aminolevulinate <=> Porphobilinogen + 2 H2O (R00036, EC 4.2.1.24). Catalysed by porphobilinogen synthase: hemB (JX001_09965).
3) Porphobilinogen <=> Hydroxymethylbilane. 4 Porphobilinogen + H2O <=> Hydroxymethylbilane + 4 Ammonia (R00084, EC 2.5.1.61). Catalysed by hydroxymethylbilane synthase: hemC (JX001_16145).
4) Hydroxymethylbilane <=> Uroporphyrinogen III. Reaction R03165.
5) Uroporphyrinogen III <=> Coproporphyrinogen III. Reaction R03197.
6) Coproporphyrinogen III <=> Protoporphyrinogen IX. Coproporphyrinogen III + Oxygen <=> Protoporphyrinogen IX + 2 CO2 + 2 H2O (R03220, EC 1.3.3.3). Catalysed by coproporphyrinogen III oxidase: hemF (JX001_07110).
7) Protoporphyrinogen IX <=> Protoporphyrin. Reaction R03222.
8) Protoporphyrin <=> Heme. Protoporphyrin + Fe2+ <=> Heme + 2 H+ (R00310, EC 4.98.1.1). Catalysed by protoporphyrin/coproporphyrin ferrochelatase: hemH (JX001_01790).

Siroheme biosynthesis, glutamyl-tRNA => siroheme (module M00846, partly present)
1) L-Glutamyl-tRNA(Glu) <=> (S)-4-Amino-5-oxopentanoate. Reaction R04109.
2) (S)-4-Amino-5-oxopentanoate <=> 5-Aminolevulinate. Reaction R02272.
3) 5-Aminolevulinate <=> Porphobilinogen. Reaction R00036 (hemB), as in step 2 of module M00868.
4) Porphobilinogen <=> Hydroxymethylbilane. Reaction R00084 (hemC), as in step 3 of module M00868.
5) Hydroxymethylbilane <=> Uroporphyrinogen III. Reaction R03165.
6) Uroporphyrinogen III <=> Precorrin 2. 2 S-Adenosyl-L-methionine + Uroporphyrinogen III <=> 2 S-Adenosyl-L-homocysteine + Precorrin 2 (R03194, EC 2.1.1.107). Catalysed by uroporphyrin-III C-methyltransferase / precorrin-2 dehydrogenase / sirohydrochlorin ferrochelatase: cobA (JX001_06870).
7) Precorrin 2 <=> Sirohydrochlorin. Precorrin 2 + NAD+ <=> Sirohydrochlorin + NADH + H+ (R03947, EC 1.3.1.76). Catalysed by uroporphyrin-III C-methyltransferase / precorrin-2 dehydrogenase / sirohydrochlorin ferrochelatase: cobA.
8) Sirohydrochlorin <=> Siroheme. Siroheme + 2 H+ <=> Fe2+ + Sirohydrochlorin (R02864, EC 4.99.1.4). Catalysed by uroporphyrin-III C-methyltransferase / precorrin-2 dehydrogenase / sirohydrochlorin ferrochelatase: cobA.

Ornithine-ammonia cycle (module M00978, partly present)
1) Ammonia <=> L-Glutamine. ATP + L-Glutamate + Ammonia <=> ADP + Orthophosphate + L-Glutamine (R00253, EC 6.3.1.2). Catalysed by glutamine synthetase: glnA (JX001_10250).
2) L-Glutamine <=> Carbamoyl phosphate. 2 ATP + L-Glutamine + HCO3- + H2O <=> 2 ADP + Orthophosphate + L-Glutamate + Carbamoyl phosphate (R00575, EC 6.3.5.5). Catalysed by carbamoyl-phosphate synthase large subunit: carB (JX001_06185); carbamoyl-phosphate synthase small subunit: carA (JX001_15490).
3) Carbamoyl phosphate <=> L-Citrulline. Carbamoyl phosphate + L-Ornithine <=> Orthophosphate + L-Citrulline (R01398, EC 2.1.3.3). Catalysed by ornithine carbamoyltransferase: argF (JX001_04275).
4) L-Citrulline <=> N-(L-Arginino)succinate. Reaction R01954.
5) N-(L-Arginino)succinate <=> L-Arginine. N-(L-Arginino)succinate <=> Fumarate + L-Arginine (R01086, EC 4.3.2.1). Catalysed by argininosuccinate lyase: argH (JX001_03640).
6) L-Arginine <=> CO2 + Ammonia. Reaction R13308.

C10-C20 isoprenoid biosynthesis, bacteria (module M00364, partly present)
1) Dimethylallyl diphosphate + Isopentenyl diphosphate <=> Geranyl diphosphate. Dimethylallyl diphosphate + Isopentenyl diphosphate <=> Diphosphate + Geranyl diphosphate (R01658, EC 2.5.1.1). Catalysed by geranylgeranyl diphosphate synthase, type II: JX001_09340.
2) Geranyl diphosphate + Isopentenyl diphosphate <=> trans,trans-Farnesyl diphosphate. Geranyl diphosphate + Isopentenyl diphosphate <=> Diphosphate + trans,trans-Farnesyl diphosphate (R02003, EC 2.5.1.10). Catalysed by geranylgeranyl diphosphate synthase, type II: JX001_09340.
3) trans,trans-Farnesyl diphosphate + Isopentenyl diphosphate <=> Geranylgeranyl diphosphate. trans,trans-Farnesyl diphosphate + Isopentenyl diphosphate <=> Diphosphate + Geranylgeranyl diphosphate (R02061, EC 2.5.1.29). Catalysed by geranylgeranyl diphosphate synthase, type II: JX001_09340.

Threonine biosynthesis, aspartate => homoserine => threonine (module M00018, partly present)
1) L-Aspartate <=> 4-Phospho-L-aspartate. ATP + L-Aspartate <=> ADP + 4-Phospho-L-aspartate (R00480, EC 2.7.2.4). Catalysed by aspartate kinase: JX001_00875.
2) 4-Phospho-L-aspartate <=> L-Aspartate 4-semialdehyde. Reaction R02291.
3) L-Aspartate 4-semialdehyde <=> L-Homoserine. Reaction R01773 or R01775.
4) L-Homoserine <=> O-Phospho-L-homoserine. ATP + L-Homoserine <=> ADP + O-Phospho-L-homoserine (R01771, EC 2.7.1.39). Catalysed by homoserine kinase type II: thrB (JX001_15450).
5) O-Phospho-L-homoserine <=> L-Threonine. O-Phospho-L-homoserine + H2O <=> L-Threonine + Orthophosphate (R01466, EC 4.2.3.1). Catalysed by threonine synthase: JX001_15440.

Further reactions
  Acetyl-CoA <=> Acetoacetyl-CoA. 2 Acetyl-CoA <=> CoA + Acetoacetyl-CoA (R00238, EC 2.3.1.9). Catalysed by acetyl-CoA C-acetyltransferase: JX001_00725, JX001_03610, JX001_04660, JX001_05780.
  (S)-2-Acetolactate <=> 3-Hydroxy-3-methyl-2-oxobutanoic acid (R05071, EC 1.1.1.86). Catalysed by ketol-acid reductoisomerase: ilvC (JX001_10530), ilvC (JX001_14660).
  3-Hydroxy-3-methyl-2-oxobutanoic acid <=> (R)-2,3-Dihydroxy-3-methylbutanoate. (R)-2,3-Dihydroxy-3-methylbutanoate + NADP+ <=> 3-Hydroxy-3-methyl-2-oxobutanoic acid + NADPH + H+ (R04440, EC 1.1.1.86). Catalysed by ketol-acid reductoisomerase: ilvC.
  (S)-2-Aceto-2-hydroxybutanoate <=> (R)-3-Hydroxy-3-methyl-2-oxopentanoate (R05069, EC 1.1.1.86). Catalysed by ketol-acid reductoisomerase: ilvC.
  (R)-3-Hydroxy-3-methyl-2-oxopentanoate <=> (R)-2,3-Dihydroxy-3-methylpentanoate. (R)-2,3-Dihydroxy-3-methylpentanoate + NADP+ <=> (R)-3-Hydroxy-3-methyl-2-oxopentanoate + NADPH + H+ (R05068, EC 1.1.1.86). Catalysed by ketol-acid reductoisomerase: ilvC.
  Coproporphyrinogen III <=> Protoporphyrinogen IX. Coproporphyrinogen III + 2 S-Adenosyl-L-methionine <=> Protoporphyrinogen IX + 2 CO2 + 2 L-Methionine + 2 5'-Deoxyadenosine (R06895, EC 1.3.98.3). Catalysed by oxygen-independent coproporphyrinogen III oxidase: hemN (JX001_07040).
  2-Phosphoglycolate <=> Glycolate. 2-Phosphoglycolate + H2O <=> Glycolate + Orthophosphate (R01334, EC 3.1.3.18). Catalysed by phosphoglycolate phosphatase: JX001_12070.
  Hydrogen peroxide <=> Oxygen. 2 Hydrogen peroxide <=> Oxygen + 2 H2O (R00009, EC 1.11.1.6). Catalysed by catalase: JX001_06635.
  Glycine <=> L-Serine. 5,10-Methylenetetrahydrofolate + Glycine + H2O <=> Tetrahydrofolate + L-Serine (R00945, EC 2.1.2.1). Catalysed by glycine hydroxymethyltransferase: JX001_09985.
  Hydroxypyruvate <=> D-Glycerate. D-Glycerate + NAD+ <=> Hydroxypyruvate + NADH + H+ (R01388, EC 1.1.1.26). Catalysed by glyoxylate reductase: JX001_03825.
  D-Glycerate <=> 3-Phospho-D-glycerate. ATP + D-Glycerate <=> ADP + 3-Phospho-D-glycerate (R01514, EC 2.7.1.31). Catalysed by D-glycerate 3-kinase: JX001_02025.
  Glycine <=> Ammonia. Glycine + Tetrahydrofolate + NAD+ <=> 5,10-Methylenetetrahydrofolate + Ammonia + CO2 + NADH + H+ (R01221, EC 1.4.1.27). Catalysed by glycine cleavage system P protein (glycine dehydrogenase) subunit 1: gcvPA (JX001_13790); glycine cleavage system P protein (glycine dehydrogenase) subunit 2: gcvPB (JX001_13795); dihydrolipoyl dehydrogenase: lpdA (JX001_02300), lpdA (JX001_04070), lpdA (JX001_10655); glycine cleavage system T protein (aminomethyltransferase): gcvT (JX001_13780); glycine cleavage system H protein: gcvH (JX001_13785).
  GTP <=> 2,5-Diamino-6-(5-phospho-D-ribosylamino)pyrimidin-4(3H)-one. GTP + 4 H2O <=> Formate + 2,5-Diamino-6-(5-phospho-D-ribosylamino)pyrimidin-4(3H)-one + 2 Orthophosphate (R00425, EC 3.5.4.25). Catalysed by 3,4-dihydroxy 2-butanone 4-phosphate synthase / GTP cyclohydrolase II: ribB (JX001_10005).
  D-Ribulose 5-phosphate <=> L-3,4-Dihydroxybutan-2-one 4-phosphate. D-Ribulose 5-phosphate <=> L-3,4-Dihydroxybutan-2-one 4-phosphate + Formate (R07281, EC 4.1.99.12). Catalysed by 3,4-dihydroxy 2-butanone 4-phosphate synthase / GTP cyclohydrolase II: ribB.
  Riboflavin <=> FMN. ATP + Riboflavin <=> ADP + FMN (R00549, EC 2.7.1.26). Catalysed by riboflavin kinase / FMN adenylyltransferase: JX001_14210.
  FMN <=> FAD. ATP + FMN <=> Diphosphate + FAD (R00161, EC 2.7.7.2). Catalysed by riboflavin kinase / FMN adenylyltransferase: JX001_14210.
  Demethylmenaquinol <=> Menaquinol. Demethylmenaquinol + S-Adenosyl-L-methionine <=> Menaquinol + S-Adenosyl-L-homocysteine (R09736, EC 2.1.1.163). Catalysed by demethylmenaquinone methyltransferase / 2-methoxy-6-polyprenyl-1,4-benzoquinol methylase: JX001_01485.
  4-Hydroxy-3-polyprenylbenzoate <=> 2-Polyprenylphenol. 2-Polyprenylphenol + CO2 <=> 4-Hydroxy-3-polyprenylbenzoate (R04985, EC 4.1.1.98). Catalysed by 4-hydroxy-3-polyprenylbenzoate decarboxylase: JX001_13620.
  2-Polyprenyl-6-hydroxyphenol <=> 2-Polyprenyl-6-methoxyphenol. 2-Polyprenyl-6-hydroxyphenol + S-Adenosyl-L-methionine <=> 2-Polyprenyl-6-methoxyphenol + S-Adenosyl-L-homocysteine (R08769, EC 2.1.1.222). Catalysed by 2-polyprenyl-6-hydroxyphenyl methylase / 3-demethylubiquinone-9 3-methyltransferase: ubiG (JX001_00870).
  2-Methoxy-6-all-trans-polyprenyl-1,4-benzoquinol <=> 5-Methoxy-2-methyl-3-(all-trans-polyprenyl)benzene-1,4-diol. S-Adenosyl-L-methionine + 2-Methoxy-6-all-trans-polyprenyl-1,4-benzoquinol <=> S-Adenosyl-L-homocysteine + 5-Methoxy-2-methyl-3-(all-trans-polyprenyl)benzene-1,4-diol (R09737, EC 2.1.1.201). Catalysed by demethylmenaquinone methyltransferase / 2-methoxy-6-polyprenyl-1,4-benzoquinol methylase: JX001_01485.
  3-Demethylubiquinol <=> Ubiquinol. S-Adenosyl-L-methionine + 3-Demethylubiquinol <=> S-Adenosyl-L-homocysteine + Ubiquinol (R12657, EC 2.1.1.64). Catalysed by 2-polyprenyl-6-hydroxyphenyl methylase / 3-demethylubiquinone-9 3-methyltransferase: ubiG.
  3,4-Dihydroxy-L-phenylalanine <=> 4,5-seco-Dopa. 3,4-Dihydroxy-L-phenylalanine + Oxygen <=> 4,5-seco-Dopa (R08836, EC 1.13.11.-). Catalysed by 4,5-DOPA dioxygenase extradiol: ygiD (JX001_10730).
  D-Mannose 6-phosphate <=> D-Mannose 1-phosphate (R01818, EC 5.4.2.8). Catalysed by phosphomannomutase / phosphoglucomutase: JX001_02400.
  Indoleglycerol phosphate <=> Indole. Indoleglycerol phosphate <=> Indole + D-Glyceraldehyde 3-phosphate (R02340, EC 4.2.1.20). Catalysed by tryptophan synthase beta chain: trpB.
